Leptolyngbya_sp.O-77 (paromita98/RECONSTRUCTION-OF-GENOME-SCALE-METABOLIC-MODEL): purine deoxyribonucleosides salvage
Organism: an organism or community that the file does not name
14 reactions and 3 genes.

- ATP + 2'-Deoxy-5-hydroxymethylcytidine-5'-diphosphate <-> ADP + 2'-Deoxy-5-hydroxymethylcytidine-5'-triphosphate in the cytosol. ATP:2'-deoxy-5-hydroxymethylcytidine-5'-diphosphate phosphotransferase (EC 2.7.4.6), encoded by NZ_AP017367_1_3969967_3969521.
- ATP + UDP <-> ADP + UTP in the cytosol. ATP:UDP phosphotransferase (EC 2.7.4.6), encoded by NZ_AP017367_1_3969967_3969521.
- ATP + GDP <-> ADP + GTP in the cytosol. ATP:GDP phosphotransferase (EC 2.7.4.6), encoded by NZ_AP017367_1_3969967_3969521.
- ATP + NDP <-> ADP + NTP in the cytosol. ATP:nucleoside-diphosphate phosphotransferase (EC 2.7.4.6), encoded by NZ_AP017367_1_3969967_3969521.
- ATP + CDP <-> ADP + CTP in the cytosol. ATP:CDP phosphotransferase (EC 2.7.4.6), encoded by NZ_AP017367_1_3969967_3969521.
- ATP + IDP <-> ADP + ITP in the cytosol. ATP:IDP phosphotransferase (EC 2.7.4.6), encoded by NZ_AP017367_1_3969967_3969521.
- ATP + dADP <-> ADP + dATP in the cytosol. ATP:dADP phosphotransferase (EC 2.7.4.6), encoded by NZ_AP017367_1_3969967_3969521.
- H+ + ATP + dGMP <-> ADP + dGDP in the cytosol. ATP:(d)GMP phosphotransferase (EC 2.7.4.8), encoded by NZ_AP017367_1_2906048_2906590.
- ATP + dGDP <-> ADP + dGTP in the cytosol. ATP:dGDP phosphotransferase (EC 2.7.4.6), encoded by NZ_AP017367_1_3969967_3969521.
- H+ + ATP + dTMP <-> ADP + dTDP in the cytosol. ATP:dTMP phosphotransferase (EC 2.7.4.12, 2.7.4.13, 2.7.4.9), encoded by NZ_AP017367_1_853229_852627.
- ATP + dTDP <-> ADP + TTP in the cytosol. ATP:dTDP phosphotransferase (EC 2.7.4.6), encoded by NZ_AP017367_1_3969967_3969521.
- ATP + dCDP <-> ADP + dCTP in the cytosol. ATP:dCDP phosphotransferase (EC 2.7.4.6), encoded by NZ_AP017367_1_3969967_3969521.
- ATP + dUDP <-> ADP + dUTP in the cytosol. ATP:dUDP phosphotransferase (EC 2.7.4.6), encoded by NZ_AP017367_1_3969967_3969521.
- ATP + dIDP <-> ADP + dITP in the cytosol. ATP:dIDP phosphotransferase (EC 2.7.4.6), encoded by NZ_AP017367_1_3969967_3969521.